# Arginine biosynthesis - Rhodococcus sp. DK176
KEGG pathway rhde00220
Organism: Rhodococcus sp. DK176
Projected from a reference pathway through KEGG orthologs, so not all of it need apply to this organism.
Only part of this genome's gene assignments is listed here.
Class: Metabolism > Amino acid metabolism

Ornithine-ammonia cycle (module M00978, complete in this genome)
Step 1: Ammonia => L-Glutamine. Reaction R00253.
Step 2: L-Glutamine => Carbamoyl phosphate. 2 ATP + L-Glutamine + HCO3- + H2O <=> 2 ADP + Orthophosphate + L-Glutamate + Carbamoyl phosphate (R00575, EC 6.3.5.5). Catalysed by carbamoyl-phosphate synthase large subunit: carB (PSR88_36110); carbamoyl-phosphate synthase small subunit: carA (PSR88_36105).
Step 3: Carbamoyl phosphate => L-Citrulline. Carbamoyl phosphate + L-Ornithine <=> Orthophosphate + L-Citrulline (R01398, EC 2.1.3.3). Catalysed by ornithine carbamoyltransferase: argF (PSR88_04835).
Step 4: L-Citrulline => N-(L-Arginino)succinate. Reaction R01954.
Step 5: N-(L-Arginino)succinate => L-Arginine. Reaction R01086.
Step 6: L-Arginine => CO2 + Ammonia. L-Arginine + 2 H2O <=> L-Ornithine + CO2 + 2 Ammonia (R13308, EC 3.5.3.27). Catalysed by arginine dihydrolase: ddaH (PSR88_31300).

Further reactions
N-Acetyl-L-glutamate => N-Acetyl-L-glutamate 5-phosphate. ATP + N-Acetyl-L-glutamate <=> ADP + N-Acetyl-L-glutamate 5-phosphate (R02649, EC 2.7.2.8). Catalysed by acetylglutamate kinase: argB (PSR88_04845).
N-Acetyl-L-glutamate 5-phosphate => N-Acetyl-L-glutamate 5-semialdehyde. N-Acetyl-L-glutamate 5-semialdehyde + Orthophosphate + NADP+ <=> N-Acetyl-L-glutamate 5-phosphate + NADPH + H+ (R03443, EC 1.2.1.38). Catalysed by N-acetyl-gamma-glutamyl-phosphate reductase: argC (PSR88_04855).
L-Glutamate <=> Ammonia. L-Glutamate + NADP+ + H2O <=> 2-Oxoglutarate + Ammonia + NADPH + H+ (R00248, EC 1.4.1.4). Catalysed by glutamate dehydrogenase (NADP+): gdhA (PSR88_07115).
L-Arginine <=> L-Citrulline. L-Arginine + H2O <=> L-Citrulline + Ammonia (R00552, EC 3.5.3.6). Catalysed by arginine deiminase: arcA (PSR88_28690).
L-Glutamine => Ammonia. L-Glutamine + H2O <=> L-Glutamate + Ammonia (R00256, EC 6.3.5.5). Catalysed by carbamoyl-phosphate synthase large subunit: carB; carbamoyl-phosphate synthase small subunit: carA.
Urea-1-carboxylate => CO2. Urea-1-carboxylate + H2O <=> 2 CO2 + 2 Ammonia (R00005, EC 3.5.1.54). Catalysed by allophanate hydrolase: atzF (PSR88_10785).

Modules complete in this genome
Ornithine-ammonia cycle (M00978)
